Cardiolipin Biosynthesis CL(i-13:0/a-25:0/i-13:0/i-22:0) (SMP0056703, PW057621)

Organism: Homo sapiens
Category: Disease

Description:
Cardiolipin (CL) is an important component of the inner mitochondrial membrane where it constitutes about 20% of the total lipid composition. It is essential for the optimal function of numerous enzymes that are involved in mitochondrial energy metabolism. (Wikipedia) Cardiolipin biosynthesis occurs mainly in the mitochondria, but there also exists an alternative synthesis route for CDP-diacylglycerol that takes place in the endoplasmic reticulum. This second route may supplement this pathway. All membrane-localized enzymes are coloured dark green in the image. First, dihydroxyacetone phosphate (or glycerone phosphate) from glycolysis is used by the cytosolic enzyme glycerol-3-phosphate dehydrogenase [NAD(+)] to synthesize sn-glycerol 3-phosphate. Second, the mitochondrial outer membrane enzyme glycerol-3-phosphate acyltransferase esterifies an acyl-group to the sn-1 position of sn-glycerol 3-phosphate to form 1-acyl-sn-glycerol 3-phosphate (lysophosphatidic acid or LPA). Third, the enzyme 1-acyl-sn-glycerol-3-phosphate acyltransferase converts LPA into phosphatidic acid (PA or 1,2-diacyl-sn-glycerol 3-phosphate) by esterifying an acyl-group to the sn-2 position of the glycerol backbone. PA is then transferred to the inner mitochondrial membrane to continue cardiolipin synthesis. Fourth, magnesium-dependent phosphatidate cytidylyltransferase catalyzes the conversion of PA into CDP-diacylglycerol. Fifth, CDP-diacylglycerol--glycerol-3-phosphate 3-phosphatidyltransferase synthesizes phosphatidylglycerophosphate (PGP). Sixth, phosphatidylglycerophosphatase and protein-tyrosine phosphatase dephosphorylates PGP to form phosphatidylglycerol (PG). Last, cardiolipin synthase catalyzes the synthesis of cardiolipin by transferring a phosphatidyl group from a second CDP-diacylglycerol to PG. It requires a divalent metal cation cofactor. Newly synthesized cardiolipins undergo remodeling, a process carried out by the enzyme tafazzin. A mutated tafazzin gene disrupts this post-synthetic remodeling and causes Barth syndrome (BTHS), an X-linked human disease (PMID: 16973164). BTHS patients seem to lack acyl specificity and consequently, many potential cardiolipin species can exist (PMID: 16226238).

Reactions and transport:
1. NADH + Dihydroxyacetone phosphate + Hydrogen Ion => NAD + Glycerol 3-phosphate; enzyme: Glycerol-3-phosphate dehydrogenase [NAD(+)], cytoplasmic (GPD1)
2. Isotridecanoyl-CoA + Glycerol 3-phosphate => Coenzyme A + LPA(i-13:0/0:0); enzyme: Glycerol-3-phosphate acyltransferase 1, mitochondrial (GPAM)
3. LPA(i-13:0/0:0) + Anteisopentacosanoyl-CoA => Coenzyme A + PA(i-13:0/a-25:0); enzyme: 1-acyl-sn-glycerol-3-phosphate acyltransferase epsilon (AGPAT5)
4. Cytidine triphosphate + PA(i-13:0/a-25:0) => CDP-DG(i-13:0/a-25:0) + Pyrophosphate; enzyme: Phosphatidate cytidylyltransferase 2 (CDS2); EC 2.7.7.41
5. CDP-DG(i-13:0/a-25:0) + Glycerol 3-phosphate => Cytidine monophosphate + PGP(i-13:0/a-25:0); enzyme: CDP-diacylglycerol--glycerol-3-phosphate 3-phosphatidyltransferase, mitochondrial (PGS1); EC 2.7.8.5
6. Water + PGP(i-13:0/a-25:0) => PG(i-13:0/a-25:0) + Phosphate; enzyme: Phosphatidylglycerophosphatase and protein-tyrosine phosphatase 1 (PTPMT1)
7. CDP-DG(i-13:0/i-22:0) + PG(i-13:0/a-25:0) => Cytidine monophosphate + CL(i-13:0/a-25:0/i-13:0/i-22:0); enzyme: Cardiolipin synthase (CRLS1)

Linked pathways:
Glycolysis via Dihydroxyacetone phosphate

Proteins:
Phosphatidate cytidylyltransferase 2 (CDS2, O95674); Cardiolipin synthase (CRLS1, Q9UJA2); CDP-diacylglycerol--glycerol-3-phosphate 3-phosphatidyltransferase, mitochondrial (PGS1, Q32NB8); Glycerol-3-phosphate acyltransferase 1, mitochondrial (GPAM, Q9HCL2); Glycerol-3-phosphate dehydrogenase [NAD(+)], cytoplasmic (GPD1, P21695); Phosphatidylglycerophosphatase and protein-tyrosine phosphatase 1 (PTPMT1, Q8WUK0); 1-acyl-sn-glycerol-3-phosphate acyltransferase epsilon (AGPAT5, Q9NUQ2)

Metabolites:
Anteisopentacosanoyl-CoA; CDP-DG(i-13:0/a-25:0); CDP-DG(i-13:0/i-22:0); CL(i-13:0/a-25:0/i-13:0/i-22:0); Coenzyme A; Cytidine monophosphate; Cytidine triphosphate; Dihydroxyacetone phosphate; Glycerol 3-phosphate; Hydrogen Ion; Isotridecanoyl-CoA; LPA(i-13:0/0:0); NAD; NADH; PA(i-13:0/a-25:0); PG(i-13:0/a-25:0); PGP(i-13:0/a-25:0); Phosphate; Pyrophosphate; Water

References:
PMID 16678169, PMID 21173190, PMID 22409430, PMID 18238778, PMID 16460752, PMID 24549054, PMID 7772607, PMID 14702039, PMID 17974005